Pathway: Exopolysaccharide biosynthesis - Staphylococcus aureus 08BA02176 (LA-MRSA)
KEGG pathway saub00543
Organism: Staphylococcus aureus 08BA02176 (LA-MRSA) (Prokaryotes > Bacteria > Bacilli > Staphylococcus)
The steps and any description are KEGG's general ones. This genome's genes are matched to them by orthology.
Class: Metabolism > Glycan biosynthesis and metabolism

## Genes
* C248_0834: putative glycosyl transferase [K02851; EC 2.7.8.33, 2.7.8.35]
* icaA (C248_2736): glucosaminyltransferase [K11936; EC 2.4.1.-]
* cysE (C248_0602): serine acetyltransferase [K00640; EC 2.3.1.30]
